One subsystem of model_Cauris2020 (icakin/Candidas), a genome-scale metabolic model of an organism or community that the file does not name: 326 reactions and 286 genes (part 1 of 3).

1. 2-Phospho-D-glycerate <=> Phosphoenolpyruvate + H2O, EC 4.2.1.11
   C00631_2-Phospho-D-glycerate ⇌ C00074_Phosphoenolpyruvate + C00001  (cytoplasmic)
   Genes: CJI97_000275
   KEGG R00658

2. L-Glutamine + 5-Phospho-alpha-D-ribose 1-diphosphate + H2O => 5-Phosphoribosylamine + Diphosphate + L-Glutamate, EC 2.4.2.14
   C00064_L-Glutamine + C00119_5-Phospho-alpha-D-ribose 1-diphosphate + C00001 → C00025_L-Glutamate + C03090_5-Phosphoribosylamine + C00013_Diphosphate  (cytoplasmic)
   Genes: CJI97_001833
   KEGG R01072

3. all-trans-Hexaprenyl diphosphate + 4-Hydroxybenzoate <=> 3-Hexaprenyl-4-hydroxybenzoate + Diphosphate, EC 2.5.1.39
   C01230_all-trans-Hexaprenyl diphosphate + C00156_4-Hydroxybenzoate ⇌ C13425_3-Hexaprenyl-4-hydroxybenzoate + C00013_Diphosphate  (cytoplasmic)
   Genes: CJI97_004185
   KEGG R05616

4. Heme + H2O + trans,trans-Farnesyl diphosphate <=> Heme O + Diphosphate, EC 2.5.1.141
   C00032_Heme + C00448_trans,trans-Farnesyl diphosphate + C00001 ⇌ C15672_Heme O + C00013_Diphosphate  (cytoplasmic)
   Genes: CJI97_004745
   KEGG R07411

5. UTP + D-Glucose 1-phosphate <=> Diphosphate + UDP-glucose, EC 2.7.7.64, 2.7.7.9
   C00075_UTP + C00103_D-Glucose 1-phosphate ⇌ C00029_UDP-glucose + C00013_Diphosphate  (cytoplasmic)
   Genes: CJI97_002180
   KEGG R00289

6. Geranylgeranyl diphosphate + 5 Isopentenyl diphosphate <=> all-trans-Nonaprenyl diphosphate + 5 Diphosphate, EC 2.5.1.85
   C00353_Geranylgeranyl diphosphate + 5 C00129_Isopentenyl diphosphate ⇌ C04145_all-trans-Nonaprenyl diphosphate + 5 C00013_Diphosphate  (cytoplasmic)
   KEGG R09251

7. GTP + D-Mannose 1-phosphate <=> Diphosphate + GDP-mannose, EC 2.7.7.13
   C00636_D-Mannose 1-phosphate + C00044_GTP ⇌ C00096_GDP-mannose + C00013_Diphosphate  (cytoplasmic)
   Genes: CJI97_002223 or CJI97_005245
   KEGG R00885

8. UDP-glucose + H2O => UMP + D-Glucose 1-phosphate, EC 3.6.1.9, 3.6.1.8, 3.6.1.45
   C00029_UDP-glucose + C00001 → C00103_D-Glucose 1-phosphate + C00105_UMP  (cytoplasmic)
   Genes: CJI97_000671 or CJI97_000743
   KEGG R00287

9. D-Glucose 1-phosphate <=> D-Glucose 6-phosphate, EC 5.4.2.2, 5.4.2.5
   C00103_D-Glucose 1-phosphate ⇌ C00092_D-Glucose 6-phosphate  (cytoplasmic)
   Genes: CJI97_003646 or CJI97_002020
   KEGG R08639

10. D-Glucose 6-phosphate <=> 1D-myo-Inositol 3-phosphate, EC 5.5.1.4
   C00092_D-Glucose 6-phosphate ⇌ C04006_1D-myo-Inositol 3-phosphate  (cytoplasmic)
   Genes: CJI97_002817
   KEGG R07324

11. 1D-myo-Inositol 3-phosphate + H2O => myo-Inositol + Orthophosphate, EC 3.1.3.25
   C04006_1D-myo-Inositol 3-phosphate + C00001 → C00009_Orthophosphate + C00137_myo-Inositol  (cytoplasmic)
   KEGG R01187

12. ATP + 2-(Formamido)-N1-(5'-phosphoribosyl)acetamidine <=> ADP + Orthophosphate + Aminoimidazole ribotide, EC 6.3.3.1
   C04640_2-(Formamido)-N1-(5'-phosphoribosyl)acetamidine + C00002_ATP ⇌ C03373_Aminoimidazole ribotide + C00008_ADP + C00009_Orthophosphate  (cytoplasmic)
   Genes: CJI97_001704
   KEGG R04208

13. ATP + beta-D-Glucose <=> ADP + beta-D-Glucose 6-phosphate, EC 2.7.1.2, 2.7.1.1
   C00002_ATP + C00221_beta-D-Glucose ⇌ C01172_beta-D-Glucose 6-phosphate + C00008_ADP  (cytoplasmic)
   Genes: CJI97_002111 or CJI97_003909 or CJI97_005308
   KEGG R01600

14. ATP + (R)-5-Phosphomevalonate <=> ADP + (R)-5-Diphosphomevalonate, EC 2.7.4.2
   C00002_ATP + C01107_(R)-5-Phosphomevalonate ⇌ C00008_ADP + C01143_(R)-5-Diphosphomevalonate  (cytoplasmic)
   Genes: CJI97_001215
   KEGG R03245

15. ATP + 3-Phospho-D-glycerate <=> ADP + 3-Phospho-D-glyceroyl phosphate, EC 2.7.2.3
   C00002_ATP + C00197_3-Phospho-D-glycerate ⇌ C00008_ADP + C00236_3-Phospho-D-glyceroyl phosphate  (cytoplasmic)
   Genes: CJI97_002521
   KEGG R01512

16. ATP + Riboflavin <=> ADP + FMN, EC 2.7.1.26
   C00255_Riboflavin + C00002_ATP ⇌ C00008_ADP + C00061_FMN  (cytoplasmic)
   Genes: CJI97_005311
   KEGG R00549

17. ATP + (R)-Mevalonate <=> ADP + (R)-5-Phosphomevalonate, EC 2.7.1.36
   C00002_ATP + C00418_(R)-Mevalonate ⇌ C00008_ADP + C01107_(R)-5-Phosphomevalonate  (cytoplasmic)
   Genes: CJI97_005606
   KEGG R02245

18. ATP + AMP <=> 2 ADP, EC 2.7.4.3
   C00020_AMP + C00002_ATP ⇌ 2 C00008_ADP  (cytoplasmic)
   Genes: CJI97_001259 or CJI97_005581 or CJI97_004216 or CJI97_001260
   KEGG R00127

19. ATP + L-Homoserine <=> ADP + O-Phospho-L-homoserine, EC 2.7.1.39
   C00263_L-Homoserine + C00002_ATP ⇌ C01102_O-Phospho-L-homoserine + C00008_ADP  (cytoplasmic)
   Genes: CJI97_001157
   KEGG R01771

20. ADP + Phosphoenolpyruvate => ATP + Pyruvate, EC 2.7.1.40
   C00008_ADP + C00074_Phosphoenolpyruvate → C00002_ATP + C00022_Pyruvate  (cytoplasmic)
   Genes: CJI97_003705
   KEGG R00200

21. ATP + 1-(5-Phospho-D-ribosyl)-5-amino-4-imidazolecarboxylate + L-Aspartate => ADP + Orthophosphate + 1-(5'-Phosphoribosyl)-5-amino-4-(N-succinocarboxamide)-imidazole, EC 6.3.2.6
   C00049_L-Aspartate + C00002_ATP + C04751_1-(5-Phospho-D-ribosyl)-5-amino-4-imidazolecarboxylate → C00008_ADP + C04823_1-(5'-Phosphoribosyl)-5-amino-4-(N-succinocarboxamide)-imidazole + C00009_Orthophosphate  (cytoplasmic)
   Genes: CJI97_003065
   KEGG R04591

22. ATP + D-Fructose <=> ADP + D-Fructose 6-phosphate, EC 2.7.1.1, 2.7.1.4
   C00002_ATP + C00095_D-Fructose ⇌ C00008_ADP + C00085_D-Fructose 6-phosphate  (cytoplasmic)
   Genes: CJI97_002111 or CJI97_003909 or CJI97_005308
   KEGG R00760

23. ATP + N-Acetyl-L-glutamate <=> ADP + N-Acetyl-L-glutamate 5-phosphate, EC 2.7.2.8
   C00002_ATP + C00624_N-Acetyl-L-glutamate ⇌ C00008_ADP + C04133_N-Acetyl-L-glutamate 5-phosphate  (cytoplasmic)
   KEGG R02649

24. NADPH + N-Acetyl-L-glutamate 5-phosphate + H+ => Orthophosphate + NADP+ + N-Acetyl-L-glutamate 5-semialdehyde, EC 1.2.1.38
   C00005_NADPH + C04133_N-Acetyl-L-glutamate 5-phosphate + C00080_H+ → C00009_Orthophosphate + C00006_NADP+ + C01250_N-Acetyl-L-glutamate 5-semialdehyde  (cytoplasmic)
   Genes: CJI97_001846
   KEGG R03443

25. Shikimate + NADP+ <=> 3-Dehydroshikimate + NADPH + H+, EC 1.1.1.25, 1.1.1.282
   C00493_Shikimate + C00006_NADP+ ⇌ C00005_NADPH + C00080_H+ + C02637_3-Dehydroshikimate  (cytoplasmic)
   Genes: CJI97_002234
   KEGG R02413

26. Cycloeucalenone + NADPH + H+ <=> Cycloeucalenol + NADP+, EC 1.1.1.270
   C22121_Cycloeucalenone + C00005_NADPH + C00080_H+ ⇌ C02141_Cycloeucalenol + C00006_NADP+  (cytoplasmic)
   Genes: CJI97_004310
   KEGG R12399

27. L-Homoserine + NADP+ <=> L-Aspartate 4-semialdehyde + NADPH + H+, EC 1.1.1.3
   C00263_L-Homoserine + C00006_NADP+ ⇌ C00005_NADPH + C00441_L-Aspartate 4-semialdehyde + C00080_H+  (cytoplasmic)
   Genes: CJI97_000061
   KEGG R01775

28. L-Glutamate 5-semialdehyde + Orthophosphate + NADP+ => L-Glutamyl 5-phosphate + NADPH + H+, EC 1.2.1.41
   C00005_NADPH + C00080_H+ + C03287_L-Glutamyl 5-phosphate → C01165_L-Glutamate 5-semialdehyde + C00009_Orthophosphate + C00006_NADP+  (cytoplasmic)
   Genes: CJI97_004688
   KEGG R03313

29. 5-Amino-6-(5'-phospho-D-ribitylamino)uracil + NADP+ <=> 5-Amino-6-(5'-phosphoribosylamino)uracil + NADPH + H+, EC 1.1.1.193
   C04454_5-Amino-6-(5'-phospho-D-ribitylamino)uracil + C00006_NADP+ ⇌ C01268_5-Amino-6-(5'-phosphoribosylamino)uracil + C00005_NADPH + C00080_H+  (cytoplasmic)
   KEGG R03458

30. Presqualene diphosphate + NADPH + H+ => Diphosphate + Squalene + NADP+, EC 2.5.1.21
   C00005_NADPH + C00080_H+ + C03428_Presqualene diphosphate → C00751_Squalene + C00006_NADP+ + C00013_Diphosphate  (cytoplasmic)
   Genes: CJI97_004865
   KEGG R02872

31. 2 L-Glutamate + NADP+ <=> L-Glutamine + 2-Oxoglutarate + NADPH + H+, EC 1.4.1.13
   2 C00025_L-Glutamate + C00006_NADP+ ⇌ C00005_NADPH + C00026_2-Oxoglutarate + C00064_L-Glutamine + C00080_H+  (cytoplasmic)
   Genes: CJI97_000615
   KEGG R00114

32. Isocitrate + NADP+ <=> Oxalosuccinate + NADPH + H+, EC 1.1.1.42
   C00006_NADP+ + C00311_Isocitrate ⇌ C00005_NADPH + C05379_Oxalosuccinate + C00080_H+  (cytoplasmic)
   Genes: CJI97_000999 or CJI97_003252
   KEGG R01899

33. Very-long-chain acyl-CoA + NADP+ <=> Very-long-chain trans-2,3-dehydroacyl-CoA + NADPH + H+, EC 1.3.1.93
   C20876_Very-long-chain acyl-CoA + C00006_NADP+ ⇌ C00005_NADPH + C20879_Very-long-chain trans-2,3-dehydroacyl-CoA + C00080_H+  (cytoplasmic)
   Genes: CJI97_003042
   KEGG R10828

34. Acetaldehyde + NADP+ + H2O <=> Acetate + NADPH + H+, EC 1.2.1.4
   C00084_Acetaldehyde + C00006_NADP+ + C00001 ⇌ C00005_NADPH + C00080_H+ + C00033_Acetate  (cytoplasmic)
   KEGG R00711

35. N6-(L-1,3-Dicarboxypropyl)-L-lysine + NADP+ + H2O <=> L-Glutamate + L-2-Aminoadipate 6-semialdehyde + NADPH + H+, EC 1.5.1.10
   C00006_NADP+ + C00449_N6-(L-1,3-Dicarboxypropyl)-L-lysine + C00001 ⇌ C04076_L-2-Aminoadipate 6-semialdehyde + C00005_NADPH + C00080_H+ + C00025_L-Glutamate  (cytoplasmic)
   Genes: CJI97_001920
   KEGG R02315

36. beta-Sitosterol + NADPH + H+ + Oxygen <=> Stigmasterol + NADP+ + 2 H2O, EC 1.14.19.41
   C00005_NADPH + C00007_Oxygen + C00080_H+ + C01753_beta-Sitosterol ⇌ C05442_Stigmasterol + C00006_NADP+ + 2 C00001  (cytoplasmic)
   Genes: CJI97_001893
   KEGG R07489

37. O-Phospho-L-homoserine + H2O => L-Threonine + Orthophosphate, EC 4.2.3.1
   C01102_O-Phospho-L-homoserine + C00001 → C00188_L-Threonine + C00009_Orthophosphate  (cytoplasmic)
   Genes: CJI97_004755
   KEGG R01466

38. Xanthosine + Orthophosphate <=> Xanthine + alpha-D-Ribose 1-phosphate, EC 2.4.2.1
   C01762_Xanthosine + C00009_Orthophosphate ⇌ C00620_alpha-D-Ribose 1-phosphate + C00385_Xanthine  (cytoplasmic)
   Genes: CJI97_001508
   KEGG R02297

39. Xanthosine 5'-phosphate + Diphosphate => Xanthine + 5-Phospho-alpha-D-ribose 1-diphosphate, EC 2.4.2.8, 2.4.2.22
   C00385_Xanthine + C00119_5-Phospho-alpha-D-ribose 1-diphosphate → C00655_Xanthosine 5'-phosphate + C00013_Diphosphate  (cytoplasmic)
   Genes: CJI97_003150 or CJI97_004194
   KEGG R02142

40. IMP + NAD+ + H2O <=> Xanthosine 5'-phosphate + NADH + H+, EC 1.1.1.205
   C00003_NAD+ + C00130_IMP + C00001 ⇌ C00655_Xanthosine 5'-phosphate + C00004_NADH + C00080_H+  (cytoplasmic)
   Genes: CJI97_000080
   KEGG R01130

41. Ethanol + NAD+ <=> Acetaldehyde + NADH + H+, EC 1.1.1.1, 1.1.1.71
   C00003_NAD+ + C00469_Ethanol ⇌ C00004_NADH + C00084_Acetaldehyde + C00080_H+  (cytoplasmic)
   Genes: CJI97_003636 or CJI97_001435 or CJI97_001539 or CJI97_002824 or CJI97_004394 or CJI97_003687 or CJI97_004852
   KEGG R00754

42. NAD+ + (S)-Malate <=> NADH + Oxaloacetate + H+, EC 1.1.1.37, 1.1.1.299
   C00003_NAD+ + C00149_(S)-Malate ⇌ C00036_Oxaloacetate + C00004_NADH + C00080_H+  (cytoplasmic)
   Genes: CJI97_003540 or CJI97_000695 or CJI97_000765
   KEGG R00342

43. N6-(L-1,3-Dicarboxypropyl)-L-lysine + NAD+ + H2O <=> L-Lysine + 2-Oxoglutarate + NADH + H+, EC 1.5.1.7
   C00003_NAD+ + C00449_N6-(L-1,3-Dicarboxypropyl)-L-lysine + C00001 ⇌ C00026_2-Oxoglutarate + C00004_NADH + C00080_H+ + C00047_L-Lysine  (cytoplasmic)
   Genes: CJI97_003280
   KEGG R00715

44. 3-Hexenal + NADH + H+ <=> 3-Hexenol + NAD+, EC 1.1.1.1
   C00004_NADH + C16310_3-Hexenal + C00080_H+ ⇌ C00003_NAD+ + C08492_3-Hexenol  (cytoplasmic)
   Genes: CJI97_001435 or CJI97_002824 or CJI97_003636 or CJI97_004852 or CJI97_001539 or CJI97_004394 or CJI97_003687
   KEGG R10783

45. (2R,3S)-3-Isopropylmalate + NAD+ => (2S)-2-Isopropyl-3-oxosuccinate + NADH + H+, EC 1.1.1.85
   C04411_(2R,3S)-3-Isopropylmalate + C00003_NAD+ → C00004_NADH + C00080_H+ + C04236_(2S)-2-Isopropyl-3-oxosuccinate  (cytoplasmic)
   Genes: CJI97_000230
   KEGG R04426

46. Menaquinone + H+ + NADH <=> Menaquinol + NAD+, EC 1.6.5.2
   C00004_NADH + C00080_H+ + C00828_Menaquinone ⇌ C00003_NAD+ + C05819_Menaquinol  (cytoplasmic)
   Genes: CJI97_004614 or CJI97_004612 or CJI97_004613
   KEGG R02964

47. Acetaldehyde + NAD+ + H2O => Acetate + NADH + H+, EC 1.2.1.3
   C00084_Acetaldehyde + C00003_NAD+ + C00001 → C00004_NADH + C00080_H+ + C00033_Acetate  (cytoplasmic)
   Genes: CJI97_001776 or CJI97_002791 or CJI97_001455 or CJI97_003239 or CJI97_003161 or CJI97_004793 or CJI97_002153
   KEGG R00710

48. NADH + H+ + Glycerone phosphate => NAD+ + sn-Glycerol 3-phosphate, EC 1.1.1.94, 1.1.1.8
   C00004_NADH + C00111_Glycerone phosphate + C00080_H+ → C00003_NAD+ + C00093_sn-Glycerol 3-phosphate  (cytoplasmic)
   Genes: CJI97_003523 or CJI97_003759
   KEGG R00842

49. Isocitrate + NAD+ => 2-Oxoglutarate + CO2 + NADH + H+, EC 1.1.1.286, 1.1.1.41
   C00003_NAD+ + C00311_Isocitrate → C00026_2-Oxoglutarate + C00004_NADH + C00080_H+ + C00011  (cytoplasmic)
   Genes: CJI97_004289 or CJI97_000756 or CJI97_002825
   KEGG R00709

50. D-Glycerate + NAD+ <=> Hydroxypyruvate + NADH + H+, EC 1.1.1.29, 1.1.1.26
   C00003_NAD+ + C00258_D-Glycerate ⇌ C00004_NADH + C00168_Hydroxypyruvate + C00080_H+  (cytoplasmic)
   KEGG R01388

51. L-Histidinol + NAD+ <=> L-Histidinal + NADH + H+, EC 1.1.1.23
   C00860_L-Histidinol + C00003_NAD+ ⇌ C00004_NADH + C00080_H+ + C01929_L-Histidinal  (cytoplasmic)
   Genes: CJI97_003537
   KEGG R03012

52. L-Proline + NAD+ <=> (S)-1-Pyrroline-5-carboxylate + NADH + H+, EC 1.5.1.2
   C00148_L-Proline + C00003_NAD+ ⇌ C00004_NADH + C00080_H+ + C03912_(S)-1-Pyrroline-5-carboxylate  (cytoplasmic)
   Genes: CJI97_003584
   KEGG R01248

53. Phylloquinone + NADH + H+ <=> Phylloquinol + NAD+, EC 1.6.5.2
   C00004_NADH + C00080_H+ + C02059_Phylloquinone ⇌ C03313_Phylloquinol + C00003_NAD+  (cytoplasmic)
   Genes: CJI97_004613 or CJI97_004612 or CJI97_004614
   KEGG R03816

54. Glycine + Tetrahydrofolate + NAD+ => 5,10-Methylenetetrahydrofolate + Ammonia + CO2 + NADH + H+, EC 2.1.2.10
   C00101_Tetrahydrofolate + C00037_Glycine + C00003_NAD+ → C00014_Ammonia + C00143_5,10-Methylenetetrahydrofolate + C00004_NADH + C00080_H+ + C00011  (cytoplasmic)
   Genes: CJI97_001533
   KEGG R01221

55. D-Glyceraldehyde 3-phosphate + Orthophosphate + NAD+ <=> 3-Phospho-D-glyceroyl phosphate + NADH + H+, EC 1.2.1.59, 1.2.1.12
   C00118_D-Glyceraldehyde 3-phosphate + C00003_NAD+ + C00009_Orthophosphate ⇌ C00004_NADH + C00080_H+ + C00236_3-Phospho-D-glyceroyl phosphate  (cytoplasmic)
   Genes: CJI97_003381 or CJI97_001379
   KEGG R01061

56. Precorrin 2 + NAD+ <=> Sirohydrochlorin + NADH + H+, EC 1.3.1.76
   C00003_NAD+ + C02463_Precorrin 2 ⇌ C05778_Sirohydrochlorin + C00004_NADH + C00080_H+  (cytoplasmic)
   Genes: CJI97_002076 or CJI97_004689
   KEGG R03947

57. Oxygen + 2 H+ + Squalene + [Reduced NADPH---hemoprotein reductase] => H2O + (S)-2,3-Epoxysqualene + [Oxidized NADPH---hemoprotein reductase], EC 1.14.14.17
   C00751_Squalene + C03024_[Reduced NADPH---hemoprotein reductase] + C00007_Oxygen + 2 C00080_H+ → C01054_(S)-2,3-Epoxysqualene + C00001 + C03161_[Oxidized NADPH---hemoprotein reductase]  (cytoplasmic)
   Genes: CJI97_000262
   KEGG R02874

58. Prunasin + H2O <=> Mandelonitrile + D-Glucose, EC 3.2.1.21, 3.2.1.118
   C00844_Prunasin + C00001 ⇌ C00561_Mandelonitrile + C00031_D-Glucose  (cytoplasmic)
   Genes: CJI97_002170 or CJI97_003192 or CJI97_001647 or CJI97_001645 or CJI97_002650 or CJI97_003871 or CJI97_001783
   KEGG R02558

59. cis-beta-D-Glucosyl-2-hydroxycinnamate + H2O <=> cis-2-Hydroxycinnamate + D-Glucose, EC 3.2.1.21
   C05839_cis-beta-D-Glucosyl-2-hydroxycinnamate + C00001 ⇌ C05838_cis-2-Hydroxycinnamate + C00031_D-Glucose  (cytoplasmic)
   Genes: CJI97_001783 or CJI97_003871 or CJI97_003192 or CJI97_001647 or CJI97_001645 or CJI97_002170 or CJI97_002650
   KEGG R04998

60. alpha,alpha-Trehalose + H2O <=> 2 D-Glucose, EC 3.2.1.28
   C01083_alpha,alpha-Trehalose + C00001 ⇌ 2 C00031_D-Glucose  (cytoplasmic)
   Genes: CJI97_003472 or CJI97_000696
   KEGG R00010

61. Prunasin + D-Glucose <=> Amygdalin + H2O, EC 3.2.1.21, 3.2.1.117
   C00844_Prunasin + C00031_D-Glucose ⇌ C08325_Amygdalin + C00001  (cytoplasmic)
   Genes: CJI97_002170 or CJI97_001783 or CJI97_002650 or CJI97_003192 or CJI97_003871 or CJI97_001645 or CJI97_001647
   KEGG R02985

62. Very-long-chain (3R)-3-hydroxyacyl-CoA <=> Very-long-chain trans-2,3-dehydroacyl-CoA + H2O, EC 4.2.1.134
   C20878_Very-long-chain (3R)-3-hydroxyacyl-CoA ⇌ C20879_Very-long-chain trans-2,3-dehydroacyl-CoA + C00001  (cytoplasmic)
   Genes: CJI97_004909 or CJI97_004910
   KEGG R10827

63. ATP + H2O + L-Methionine => Orthophosphate + Diphosphate + S-Adenosyl-L-methionine, EC 2.5.1.6
   C00002_ATP + C00001 + C00073_L-Methionine → C00009_Orthophosphate + C00019_S-Adenosyl-L-methionine + C00013_Diphosphate  (cytoplasmic)
   Genes: CJI97_001137
   KEGG R00177

64. Phosphoenolpyruvate + Shikimate 3-phosphate <=> Orthophosphate + 5-O-(1-Carboxyvinyl)-3-phosphoshikimate, EC 2.5.1.19
   C00074_Phosphoenolpyruvate + C03175_Shikimate 3-phosphate ⇌ C00009_Orthophosphate + C01269_5-O-(1-Carboxyvinyl)-3-phosphoshikimate  (cytoplasmic)
   Genes: CJI97_002234
   KEGG R03460

65. 5-Amino-6-(1-D-ribitylamino)uracil + L-3,4-Dihydroxybutan-2-one 4-phosphate <=> 6,7-Dimethyl-8-(D-ribityl)lumazine + 2 H2O + Orthophosphate, EC 2.5.1.78
   C04732_5-Amino-6-(1-D-ribitylamino)uracil + C15556_L-3,4-Dihydroxybutan-2-one 4-phosphate ⇌ C04332_6,7-Dimethyl-8-(D-ribityl)lumazine + C00009_Orthophosphate + 2 C00001  (cytoplasmic)
   Genes: CJI97_004222
   KEGG R04457

66. Phosphoribosyl-AMP + H2O <=> 5-(5-Phospho-D-ribosylaminoformimino)-1-(5-phosphoribosyl)-imidazole-4-carboxamide, EC 3.5.4.19
   C02741_Phosphoribosyl-AMP + C00001 ⇌ C04896_5-(5-Phospho-D-ribosylaminoformimino)-1-(5-phosphoribosyl)-imidazole-4-carboxamide  (cytoplasmic)
   KEGG R04037

67. 5-(5-Phospho-D-ribosylaminoformimino)-1-(5-phosphoribosyl)-imidazole-4-carboxamide <=> N-(5'-Phospho-D-1'-ribulosylformimino)-5-amino-1-(5''-phospho-D-ribosyl)-4-imidazolecarboxamide, EC 5.3.1.16
   C04896_5-(5-Phospho-D-ribosylaminoformimino)-1-(5-phosphoribosyl)-imidazole-4-carboxamide ⇌ C04916_N-(5'-Phospho-D-1'-ribulosylformimino)-5-amino-1-(5''-phospho-D-ribosyl)-4-imidazolecarboxamide  (cytoplasmic)
   Genes: CJI97_005123
   KEGG R04640

68. L-Histidinol phosphate + H2O => L-Histidinol + Orthophosphate, EC 3.1.3.15
   C01100_L-Histidinol phosphate + C00001 → C00860_L-Histidinol + C00009_Orthophosphate  (cytoplasmic)
   Genes: CJI97_002305
   KEGG R03013

69. Starch + Orthophosphate <=> Amylose + D-Glucose 1-phosphate, EC 2.4.1.1
   C00369_Starch + C00009_Orthophosphate ⇌ C00718_Amylose + C00103_D-Glucose 1-phosphate  (cytoplasmic)
   Genes: CJI97_003351
   KEGG R02111

70. D-Glucose 1-phosphate <=> alpha-D-Glucose 6-phosphate, EC 5.4.2.2, 5.4.2.5
   C00103_D-Glucose 1-phosphate ⇌ C00668_alpha-D-Glucose 6-phosphate  (cytoplasmic)
   Genes: CJI97_003646 or CJI97_002020
   KEGG R00959

71. alpha-D-Glucose 6-phosphate <=> beta-D-Glucose 6-phosphate, EC 5.3.1.9, 5.1.3.15
   C00668_alpha-D-Glucose 6-phosphate ⇌ C01172_beta-D-Glucose 6-phosphate  (cytoplasmic)
   Genes: CJI97_000809 or CJI97_005398
   KEGG R02739

72. beta-D-Glucose 6-phosphate <=> beta-D-Fructose 6-phosphate, EC 5.3.1.9
   C01172_beta-D-Glucose 6-phosphate ⇌ C05345_beta-D-Fructose 6-phosphate  (cytoplasmic)
   Genes: CJI97_000809
   KEGG R03321

73. ATP + beta-D-Fructose 6-phosphate => ADP + beta-D-Fructose 1,6-bisphosphate, EC 2.7.1.11
   C00002_ATP + C05345_beta-D-Fructose 6-phosphate → C05378_beta-D-Fructose 1,6-bisphosphate + C00008_ADP  (cytoplasmic)
   Genes: CJI97_005012 or CJI97_004371
   KEGG R04779

74. beta-D-Fructose 1,6-bisphosphate <=> Glycerone phosphate + D-Glyceraldehyde 3-phosphate, EC 4.1.2.13
   C05378_beta-D-Fructose 1,6-bisphosphate ⇌ C00111_Glycerone phosphate + C00118_D-Glyceraldehyde 3-phosphate  (cytoplasmic)
   Genes: CJI97_005321
   KEGG R01070

75. D-Glyceraldehyde 3-phosphate <=> Glycerone phosphate, EC 2.4.1.205
   C00118_D-Glyceraldehyde 3-phosphate ⇌ C00111_Glycerone phosphate  (cytoplasmic)
   KEGG R01015

76. Indoleglycerol phosphate <=> Indole + D-Glyceraldehyde 3-phosphate, EC 4.1.2.8, 4.2.1.20
   C03506_Indoleglycerol phosphate ⇌ C00463_Indole + C00118_D-Glyceraldehyde 3-phosphate  (cytoplasmic)
   Genes: CJI97_003425 or CJI97_003424
   KEGG R02340

77. Sedoheptulose 7-phosphate + D-Glyceraldehyde 3-phosphate <=> D-Ribose 5-phosphate + D-Xylulose 5-phosphate, EC 2.2.1.1
   C05382_Sedoheptulose 7-phosphate + C00118_D-Glyceraldehyde 3-phosphate ⇌ C00231_D-Xylulose 5-phosphate + C00117_D-Ribose 5-phosphate  (cytoplasmic)
   Genes: CJI97_003688
   KEGG R01641

78. D-Ribose 5-phosphate <=> D-Ribulose 5-phosphate, EC 5.3.1.6
   C00117_D-Ribose 5-phosphate ⇌ C00199_D-Ribulose 5-phosphate  (cytoplasmic)
   Genes: CJI97_000188
   KEGG R01056

79. D-Ribulose 5-phosphate <=> D-Xylulose 5-phosphate, EC 5.1.3.1
   C00199_D-Ribulose 5-phosphate ⇌ C00231_D-Xylulose 5-phosphate  (cytoplasmic)
   Genes: CJI97_000913
   KEGG R01529

80. beta-D-Fructose 6-phosphate + D-Glyceraldehyde 3-phosphate <=> D-Erythrose 4-phosphate + D-Xylulose 5-phosphate, EC 2.2.1.1
   C05345_beta-D-Fructose 6-phosphate + C00118_D-Glyceraldehyde 3-phosphate ⇌ C00279_D-Erythrose 4-phosphate + C00231_D-Xylulose 5-phosphate  (cytoplasmic)
   Genes: CJI97_003688
   KEGG R01830

81. Sedoheptulose 7-phosphate + D-Glyceraldehyde 3-phosphate <=> D-Erythrose 4-phosphate + beta-D-Fructose 6-phosphate, EC 2.2.1.2
   C05382_Sedoheptulose 7-phosphate + C00118_D-Glyceraldehyde 3-phosphate ⇌ C00279_D-Erythrose 4-phosphate + C05345_beta-D-Fructose 6-phosphate  (cytoplasmic)
   Genes: CJI97_005310
   KEGG R01827

82. Phosphoenolpyruvate + D-Erythrose 4-phosphate + H2O => 2-Dehydro-3-deoxy-D-arabino-heptonate 7-phosphate + Orthophosphate, EC 2.5.1.54
   C00074_Phosphoenolpyruvate + C00279_D-Erythrose 4-phosphate + C00001 → C04691_2-Dehydro-3-deoxy-D-arabino-heptonate 7-phosphate + C00009_Orthophosphate  (cytoplasmic)
   Genes: CJI97_003954 or CJI97_001597
   KEGG R01826

83. 2-Dehydro-3-deoxy-D-arabino-heptonate 7-phosphate => 3-Dehydroquinate + Orthophosphate, EC 4.2.3.4
   C04691_2-Dehydro-3-deoxy-D-arabino-heptonate 7-phosphate → C00944_3-Dehydroquinate + C00009_Orthophosphate  (cytoplasmic)
   Genes: CJI97_002234
   KEGG R03083

84. 3-Dehydroquinate => 3-Dehydroshikimate + H2O, EC 4.2.1.10
   C00944_3-Dehydroquinate → C02637_3-Dehydroshikimate + C00001  (cytoplasmic)
   Genes: CJI97_002838 or CJI97_002234
   KEGG R03084

85. L-Aspartate 4-semialdehyde + Pyruvate <=> (2S,4S)-4-Hydroxy-2,3,4,5-tetrahydrodipicolinate + H2O, EC 4.3.3.7
   C00441_L-Aspartate 4-semialdehyde + C00022_Pyruvate ⇌ C20258_(2S,4S)-4-Hydroxy-2,3,4,5-tetrahydrodipicolinate + C00001  (cytoplasmic)
   Genes: CJI97_001769
   KEGG R10147

86. (2R,3S)-3-Isopropylmalate <=> 2-Isopropylmaleate + H2O, EC 4.2.1.33
   C04411_(2R,3S)-3-Isopropylmalate ⇌ C02631_2-Isopropylmaleate + C00001  (cytoplasmic)
   Genes: CJI97_002417 or CJI97_004671
   KEGG R04001

87. Episterol + 2 Ferrocytochrome b5 + Oxygen + 2 H+ <=> 5-Dehydroepisterol + 2 Ferricytochrome b5 + 2 H2O, EC 1.14.19.20
   C00007_Oxygen + 2 C00080_H+ + 2 C00999_Ferrocytochrome b5 + C15777_Episterol ⇌ 2 C00996_Ferricytochrome b5 + C15780_5-Dehydroepisterol + 2 C00001  (cytoplasmic)
   Genes: CJI97_003811
   KEGG R07491

88. D-Glucono-1,5-lactone 6-phosphate + H2O => 6-Phospho-D-gluconate, EC 3.1.1.31
   C01236_D-Glucono-1,5-lactone 6-phosphate + C00001 → C00345_6-Phospho-D-gluconate  (cytoplasmic)
   Genes: CJI97_005218 or CJI97_003881
   KEGG R02035

89. 6-Phospho-D-gluconate + NADP+ => D-Ribulose 5-phosphate + CO2 + NADPH + H+, EC 1.1.1.44, 1.1.1.351
   C00006_NADP+ + C00345_6-Phospho-D-gluconate → C00005_NADPH + C00080_H+ + C00199_D-Ribulose 5-phosphate + C00011  (cytoplasmic)
   Genes: CJI97_001894
   KEGG R01528

90. (R)-Pantoate + NADP+ <=> 2-Dehydropantoate + NADPH + H+, EC 1.1.1.169
   C00522_(R)-Pantoate + C00006_NADP+ ⇌ C00005_NADPH + C00966_2-Dehydropantoate + C00080_H+  (cytoplasmic)
   Genes: CJI97_003835
   KEGG R02472

91. 24-epi-Campesterol + NADPH + H+ + Oxygen <=> Brassicasterol + NADP+ + 2 H2O, EC 1.14.19.41
   C00005_NADPH + C00007_Oxygen + C00080_H+ + C21106_24-epi-Campesterol ⇌ C08813_Brassicasterol + C00006_NADP+ + 2 C00001  (cytoplasmic)
   Genes: CJI97_001893
   KEGG R11097

92. alpha-Isopropylmalate <=> 2-Isopropylmaleate + H2O, EC 4.2.1.33
   C02504_alpha-Isopropylmalate ⇌ C02631_2-Isopropylmaleate + C00001  (cytoplasmic)
   Genes: CJI97_002417 or CJI97_004671
   KEGG R03968

93. AMP + H2O <=> IMP + Ammonia, EC 3.5.4.6, 3.5.4.17
   C00020_AMP + C00001 ⇌ C00014_Ammonia + C00130_IMP  (cytoplasmic)
   Genes: CJI97_004351
   KEGG R00181

94. Cadaverine + H2O + Oxygen <=> 5-Aminopentanal + Ammonia + Hydrogen peroxide, EC 1.4.3.21
   C01672_Cadaverine + C00007_Oxygen + C00001 ⇌ C00014_Ammonia + C00027_Hydrogen peroxide + C12455_5-Aminopentanal  (cytoplasmic)
   Genes: CJI97_001650 or CJI97_002829
   KEGG R06740

95. Dopamine + H2O + Oxygen <=> 3,4-Dihydroxyphenylacetaldehyde + Ammonia + Hydrogen peroxide, EC 1.4.3.4, 1.4.9.2, 1.4.3.21
   C00007_Oxygen + C03758_Dopamine + C00001 ⇌ C00014_Ammonia + C00027_Hydrogen peroxide + C04043_3,4-Dihydroxyphenylacetaldehyde  (cytoplasmic)
   Genes: CJI97_001650 or CJI97_002829
   KEGG R04300

96. L-Cystathionine + H2O <=> L-Homocysteine + Ammonia + Pyruvate, EC 4.4.1.13
   C02291_L-Cystathionine + C00001 ⇌ C00155_L-Homocysteine + C00014_Ammonia + C00022_Pyruvate  (cytoplasmic)
   Genes: CJI97_001665 or CJI97_000176
   KEGG R01286

97. N-Methylputrescine + Oxygen + H+ <=> 1-Methylpyrrolinium + Hydrogen peroxide + Ammonia, EC 1.4.3.21
   C00007_Oxygen + C02723_N-Methylputrescine + C00080_H+ ⇌ C00014_Ammonia + C06178_1-Methylpyrrolinium + C00027_Hydrogen peroxide  (cytoplasmic)
   Genes: CJI97_002829 or CJI97_001650
   KEGG R04027

98. Chorismate + Ammonia => Anthranilate + Pyruvate + H2O, EC 4.1.3.27
   C00014_Ammonia + C00251_Chorismate → C00108_Anthranilate + C00022_Pyruvate + C00001  (cytoplasmic)
   Genes: CJI97_000379 or CJI97_003979
   KEGG R00985

99. 2-Hexaprenyl-6-methoxyphenol + Oxygen <=> 2-Hexaprenyl-6-methoxy-1,4-benzoquinone + H2O
   C05802_2-Hexaprenyl-6-methoxyphenol + C00007_Oxygen ⇌ C05803_2-Hexaprenyl-6-methoxy-1,4-benzoquinone + C00001  (cytoplasmic)
   KEGG R04982

100. (S)-Malate <=> Fumarate + H2O, EC 4.2.1.2
   C00149_(S)-Malate ⇌ C00122_Fumarate + C00001  (cytoplasmic)
   Genes: CJI97_001399
   KEGG R01082

101. Tetrangomycin <=> Tetrangulol + H2O
   C12396_Tetrangomycin ⇌ C12397_Tetrangulol + C00001  (cytoplasmic)
   KEGG R06650

102. Dodecanoyl-[acyl-carrier protein] + H2O <=> Acyl-carrier protein + Dodecanoic acid, EC 3.1.2.21, 3.1.2.14
   C05223_Dodecanoyl-[acyl-carrier protein] + C00001 ⇌ C02679_Dodecanoic acid + C00229_Acyl-carrier protein  (cytoplasmic)
   Genes: CJI97_001309
   KEGG R04014

103. Dialdehyde + H+ <=> 4,21-Dehydrocorynantheine aldehyde + H2O
   C00080_H+ + C11678_Dialdehyde ⇌ C11679_4,21-Dehydrocorynantheine aldehyde + C00001  (cytoplasmic)
   KEGG R05845

104. Citrate <=> H2O + cis-Aconitate, EC 4.2.1.3
   C00158_Citrate ⇌ C00417_cis-Aconitate + C00001  (cytoplasmic)
   Genes: CJI97_002364
   KEGG R01325

105. Phosphatidylcholine + H2O <=> 1-Acyl-sn-glycero-3-phosphocholine + (9Z,12Z,15Z)-Octadecatrienoic acid
   C00080_H+ + C00157_Phosphatidylcholine + C00001 ⇌ C04230_1-Acyl-sn-glycero-3-phosphocholine + C00162_Fatty acid  (cytoplasmic)
   KEGG R07859

106. Delta7-Avenasterol + 2 Ferrocytochrome b5 + Oxygen + 2 H+ <=> 5-Dehydroavenasterol + 2 Ferricytochrome b5 + 2 H2O, EC 1.14.19.20
   C00007_Oxygen + 2 C00080_H+ + 2 C00999_Ferrocytochrome b5 + C15782_Delta7-Avenasterol ⇌ 2 C00996_Ferricytochrome b5 + C15783_5-Dehydroavenasterol + 2 C00001  (cytoplasmic)
   Genes: CJI97_003811
   KEGG R07486

107. Sucrose + H2O => D-Fructose + D-Glucose, EC 3.2.1.26, 3.2.1.20, 3.2.1.10, 3.2.1.48
   C00089_Sucrose + C00001 → C00031_D-Glucose + C00095_D-Fructose  (cytoplasmic)
   Genes: CJI97_004918 or CJI97_001304 or CJI97_004008 or CJI97_001351
   KEGG R00801

108. ATP + D-Glucose => ADP + D-Glucose 6-phosphate, EC 2.7.1.2, 2.7.1.1
   C00002_ATP + C00031_D-Glucose → C00008_ADP + C00092_D-Glucose 6-phosphate  (cytoplasmic)
   Genes: CJI97_002111 or CJI97_003909 or CJI97_005308
   KEGG R00299

109. D-Glucose 6-phosphate <=> D-Fructose 6-phosphate, EC 5.3.1.9
   C00092_D-Glucose 6-phosphate ⇌ C00085_D-Fructose 6-phosphate  (cytoplasmic)
   Genes: CJI97_000809
   KEGG R00771

Subsystem: Biosynthesis of secondary metabolites